Metabolic pathways - Xenorhabdus bovienii CS03 (part 9 of 9)
KEGG pathway xbv01100
Organism: Xenorhabdus bovienii CS03 (Prokaryotes > Bacteria > Enterobacteria > Xenorhabdus)
Genes are placed on KEGG's reference pathway by orthology. The organism may not use every step.

Further reactions
- Deoxycytidine <=> dCMP. dCMP + H2O <=> Deoxycytidine + Orthophosphate (R01664, EC 3.1.3.5, 3.1.3.89). Catalysed by 5'-nucleotidase: XBW1_0999; 5'/3'-nucleotidase: surE; 5'-deoxynucleotidase: XBW1_3154; 5'-nucleotidase / UDP-sugar diphosphatase: ushA.
- Pyridoxal <=> Pyridoxamine. Pyridoxamine + H2O + Oxygen <=> Pyridoxal + Ammonia + Hydrogen peroxide (R01710, EC 1.4.3.5). Catalysed by pyridoxamine 5'-phosphate oxidase: pdxH.
- Pyridoxal <=> Pyridoxine. Pyridoxine + Oxygen <=> Pyridoxal + Hydrogen peroxide (R01711, EC 1.4.3.5). Catalysed by pyridoxamine 5'-phosphate oxidase: pdxH.
- (R)-S-Lactoylglutathione <=> (R)-Lactate. (R)-S-Lactoylglutathione + H2O <=> Glutathione + (R)-Lactate (R01736, EC 3.1.2.6). Catalysed by hydroxyacylglutathione hydrolase: gloB (XBW1_1430), ycbL (XBW1_3286).
- O-Acetyl-L-homoserine <=> L-Homoserine. Acetyl-CoA + L-Homoserine <=> CoA + O-Acetyl-L-homoserine (R01776, EC 2.3.1.31). Catalysed by homoserine O-succinyltransferase/O-acetyltransferase: metA.
- O-Acetyl-L-homoserine <=> L-Homocysteine. O-Acetyl-L-homoserine + Thiosulfate + Thioredoxin + H+ <=> L-Homocysteine + Sulfite + Thioredoxin disulfide + Acetate (R02026). Catalysed by cystathionine gamma-synthase: metB; O-acetylhomoserine (thiol)-lyase: metY.
- Imidazole-4-acetaldehyde <=> Imidazole-4-acetate. Imidazole-4-acetaldehyde + NAD+ + H2O <=> Imidazole-4-acetate + NADH + H+ (R04065, EC 1.2.1.3). Catalysed by aldehyde dehydrogenase (NAD+): aldA.
- Mannitol <=> D-Mannitol 1-phosphate. D-Mannitol 1-phosphate + H2O <=> Mannitol + Orthophosphate (R02167, EC 3.1.3.22). Catalysed by mannitol-1-/sugar-/sorbitol-6-phosphatase: yfbT (XBW1_3152); mannitol-1-/sugar-/sorbitol-6-/2-deoxyglucose-6-phosphatase: yniC (XBW1_2344).
- (S)-Lactaldehyde <=> Methylglyoxal. (S)-Lactaldehyde + NAD+ <=> Methylglyoxal + NADH + H+ (R10715, EC 1.1.1.6). Catalysed by glycerol dehydrogenase: dhaD.
- Nicotinamide-beta-riboside <=> Nicotinamide. Nicotinamide-beta-riboside + Orthophosphate <=> Nicotinamide + alpha-D-Ribose 1-phosphate (R02294, EC 2.4.2.1). Catalysed by purine-nucleoside phosphorylase: punA; purine-nucleoside phosphorylase: deoD.
- Nicotinamide-beta-riboside <=> Nicotinamide D-ribonucleotide. Nicotinamide D-ribonucleotide + H2O <=> Nicotinamide-beta-riboside + Orthophosphate (R02323, EC 3.1.3.5). Catalysed by 5'-nucleotidase: XBW1_0999; 5'/3'-nucleotidase: surE; 5'-nucleotidase / UDP-sugar diphosphatase: ushA.
- Nicotinamide D-ribonucleotide <=> NAD+. NAD+ + H2O <=> AMP + Nicotinamide D-ribonucleotide (R00103, EC 3.6.1.22, 3.6.1.9). Catalysed by NAD+ diphosphatase: nudC; nucleoside triphosphate diphosphatase: mazG.
- Nicotinamide D-ribonucleotide <=> NAD+. ATP + Nicotinamide D-ribonucleotide <=> Diphosphate + NAD+ (R00137, EC 2.7.7.1, 2.7.7.18). Catalysed by nicotinate-nucleotide adenylyltransferase: nadD; HTH-type transcriptional regulator, transcriptional repressor of NAD biosynthesis genes: nadR.
- Nicotinamide D-ribonucleotide <=> Nicotinate D-ribonucleotide. Nicotinamide D-ribonucleotide + H2O <=> Nicotinate D-ribonucleotide + Ammonia (R02322, EC 3.5.1.42). Catalysed by nicotinamide-nucleotide amidase: XBW1_3648.
- Nicotinamide-beta-riboside <=> Nicotinamide D-ribonucleotide. ATP + Nicotinamide-beta-riboside <=> ADP + Nicotinamide D-ribonucleotide (R02324, EC 2.7.1.22). Catalysed by HTH-type transcriptional regulator, transcriptional repressor of NAD biosynthesis genes: nadR.
- Deoxycytidine <=> Deoxyuridine. Deoxycytidine + H2O <=> Deoxyuridine + Ammonia (R02485, EC 3.5.4.5). Catalysed by cytidine deaminase: cdd.
- Deoxyuridine <=> dUMP. ATP + Deoxyuridine <=> ADP + dUMP (R02099, EC 2.7.1.21). Catalysed by thymidine kinase: tdk.
- Deoxyuridine <=> dUMP. dUMP + H2O <=> Deoxyuridine + Orthophosphate (R02102, EC 3.1.3.5, 3.1.3.89). Catalysed by 5'-nucleotidase: XBW1_0999; 5'/3'-nucleotidase: surE; 5'-deoxynucleotidase: XBW1_3154; 5'-nucleotidase / UDP-sugar diphosphatase: ushA.
- Deoxyuridine <=> Uracil. Deoxyuridine + Orthophosphate <=> Uracil + 2-Deoxy-D-ribose 1-phosphate (R02484, EC 2.4.2.3, 2.4.2.4, 2.4.2.1). Catalysed by uridine phosphorylase: udp; thymidine phosphorylase: deoA; purine-nucleoside phosphorylase: punA; purine-nucleoside phosphorylase: deoD.
- (R)-Lactaldehyde <=> Methylglyoxal. (R)-Lactaldehyde + NAD+ <=> Methylglyoxal + NADH + H+ (R02527, EC 1.1.1.79). Catalysed by glyoxylate/hydroxypyruvate reductase: ghrA.
- (R)-S-Lactoylglutathione <=> Methylglyoxal. (R)-S-Lactoylglutathione <=> Glutathione + Methylglyoxal (R02530, EC 4.4.1.5). Catalysed by lactoylglutathione lyase: gloA (XBW1_2974), gloA (XBW1_mp0021).
- beta-D-Fructose 6-phosphate <=> alpha-D-Glucose 6-phosphate. alpha-D-Glucose 6-phosphate <=> beta-D-Fructose 6-phosphate (R02740, EC 5.3.1.9). Catalysed by glucose-6-phosphate isomerase: pgi.
- 2-Deoxy-D-ribose 1-phosphate <=> 2-Deoxy-D-ribose 5-phosphate (R02749, EC 5.4.2.7). Catalysed by phosphopentomutase: deoB.
- 2-Deoxy-D-ribose 5-phosphate <=> D-Glyceraldehyde 3-phosphate. 2-Deoxy-D-ribose 5-phosphate <=> D-Glyceraldehyde 3-phosphate + Acetaldehyde (R01066, EC 4.1.2.4). Catalysed by deoxyribose-phosphate aldolase: deoC (XBW1_1124).
- 2-Deoxy-D-ribose 5-phosphate <=> Deoxyribose. 2-Deoxy-D-ribose 5-phosphate + ADP <=> Deoxyribose + ATP (R02750, EC 2.7.1.15). Catalysed by ribokinase: rbsK.
- 3-Oxoacyl-[acyl-carrier protein] <=> (3R)-3-Hydroxyacyl-[acyl-carrier protein]. (3R)-3-Hydroxyacyl-[acyl-carrier protein] + NADP+ <=> 3-Oxoacyl-[acyl-carrier protein] + NADPH + H+ (R02767, EC 1.1.1.100). Catalysed by 3-oxoacyl-[acyl-carrier protein] reductase: fabG, XBW1_1580, yjgI.
- (3R)-3-Hydroxyacyl-[acyl-carrier protein] <=> trans-2,3-Dehydroacyl-[acyl-carrier protein]. (3R)-3-Hydroxyacyl-[acyl-carrier protein] <=> trans-2,3-Dehydroacyl-[acyl-carrier protein] + H2O (R10208, EC 4.2.1.59). Catalysed by 3-hydroxyacyl-[acyl-carrier protein] dehydratase / trans-2-decenoyl-[acyl-carrier protein] isomerase: fabA; 3-hydroxyacyl-[acyl-carrier-protein] dehydratase: XBW1_3967, XBW1_3968, fabZ.
- UDP-N-acetylmuramoyl-L-alanine <=> UDP-N-acetylmuramoyl-L-alanyl-D-glutamate. ATP + UDP-N-acetylmuramoyl-L-alanine + D-Glutamate <=> ADP + Orthophosphate + UDP-N-acetylmuramoyl-L-alanyl-D-glutamate (R02783, EC 6.3.2.9). Catalysed by UDP-N-acetylmuramoylalanine--D-glutamate ligase: murD (XBW1_3913).
- UDP-N-acetylmuramoyl-L-alanyl-gamma-D-glutamyl-L-lysine <=> UDPMurNAc(oyl-L-Ala-D-gamma-Glu-L-Lys-D-Ala-D-Ala). ATP + UDP-N-acetylmuramoyl-L-alanyl-gamma-D-glutamyl-L-lysine + D-Alanyl-D-alanine <=> ADP + Orthophosphate + UDPMurNAc(oyl-L-Ala-D-gamma-Glu-L-Lys-D-Ala-D-Ala) (R04573, EC 6.3.2.10). Catalysed by UDP-N-acetylmuramoyl-tripeptide--D-alanyl-D-alanine ligase: murF.
- UDPMurNAc(oyl-L-Ala-D-gamma-Glu-L-Lys-D-Ala-D-Ala) <=> MurAc(oyl-L-Ala-D-gamma-Glu-L-Lys-D-Ala-D-Ala)-diphospho-undecaprenol. UDPMurNAc(oyl-L-Ala-D-gamma-Glu-L-Lys-D-Ala-D-Ala) + di-trans,poly-cis-Undecaprenyl phosphate <=> UMP + MurAc(oyl-L-Ala-D-gamma-Glu-L-Lys-D-Ala-D-Ala)-diphospho-undecaprenol (R05629, EC 2.7.8.13). Catalysed by phospho-N-acetylmuramoyl-pentapeptide-transferase: mraY.
- MurAc(oyl-L-Ala-D-gamma-Glu-L-Lys-D-Ala-D-Ala)-diphospho-undecaprenol <=> Undecaprenyl-diphospho-N-acetylmuramoyl-(N-acetylglucosamine)-L-alanyl-gamma-D-glutamyl-L-lysyl-D-alanyl-D-alanine. MurAc(oyl-L-Ala-D-gamma-Glu-L-Lys-D-Ala-D-Ala)-diphospho-undecaprenol + UDP-N-acetyl-alpha-D-glucosamine <=> Undecaprenyl-diphospho-N-acetylmuramoyl-(N-acetylglucosamine)-L-alanyl-gamma-D-glutamyl-L-lysyl-D-alanyl-D-alanine + UDP (R05662, EC 2.4.1.227). Catalysed by UDP-N-acetylglucosamine--N-acetylmuramyl-(pentapeptide) pyrophosphoryl-undecaprenol N-acetylglucosamine transferase: murG.
- XTP <=> Xanthosine 5'-phosphate. XTP + H2O <=> Xanthosine 5'-phosphate + Diphosphate (R02720, EC 3.6.1.66). Catalysed by XTP/dITP diphosphohydrolase: XBW1_3698.
- Pantetheine <=> Pantetheine 4'-phosphate. ATP + Pantetheine <=> ADP + Pantetheine 4'-phosphate (R02971, EC 2.7.1.33). Catalysed by type I pantothenate kinase: coaA.
- UDP-N-acetylmuramoyl-L-alanine <=> UDP-N-acetylmuramate. ATP + UDP-N-acetylmuramate + L-Alanine <=> ADP + Orthophosphate + UDP-N-acetylmuramoyl-L-alanine (R03193, EC 6.3.2.8). Catalysed by UDP-N-acetylmuramate--alanine ligase: murC (XBW1_3910).
- O-Acetyl-L-homoserine <=> L-Cystathionine. O-Acetyl-L-homoserine + L-Cysteine <=> L-Cystathionine + Acetate (R03217, EC 2.5.1.48). Catalysed by cystathionine gamma-synthase: metB.
- 4-Trimethylammoniobutanal <=> 4-Trimethylammoniobutanoate. 4-Trimethylammoniobutanal + NAD+ + H2O <=> 4-Trimethylammoniobutanoate + NADH + H+ (R03283, EC 1.2.1.3). Catalysed by aldehyde dehydrogenase (NAD+): aldA.
- 3-Hydroxyphenylacetate <=> 3,4-Dihydroxyphenylacetate. 3-Hydroxyphenylacetate + Oxygen + NADH + H+ <=> 3,4-Dihydroxyphenylacetate + NAD+ + H2O (R03299, EC 1.14.14.9). Catalysed by 4-hydroxyphenylacetate 3-monooxygenase: hpaB, XBW1_4467; flavin reductase (NADH): hpaC.
- Pseudouridine <=> Pseudouridine 5'-phosphate. ATP + Pseudouridine <=> ADP + Pseudouridine 5'-phosphate (R03315, EC 2.7.1.83). Catalysed by pseudouridine kinase: yeiI (XBW1_2291), psuK (XBW1_4349).
- 2',3'-Cyclic AMP <=> 3'-AMP. 2',3'-Cyclic AMP + H2O <=> 3'-AMP (R03537, EC 3.1.4.16). Catalysed by 2',3'-cyclic-nucleotide 2'-phosphodiesterase / 3'-nucleotidase: cpdB (XBW1_1000).
- 3'-AMP <=> Adenosine. 3'-AMP + H2O <=> Adenosine + Orthophosphate (R01562, EC 3.1.3.6). Catalysed by 2',3'-cyclic-nucleotide 2'-phosphodiesterase / 3'-nucleotidase: cpdB; 5'/3'-nucleotidase: surE.
- 2',3'-Cyclic UMP <=> 3'-UMP. 2',3'-Cyclic UMP + H2O <=> 3'-UMP (R03538, EC 3.1.4.16). Catalysed by 2',3'-cyclic-nucleotide 2'-phosphodiesterase / 3'-nucleotidase: cpdB.
- 3'-UMP <=> Uridine. 3'-UMP + H2O <=> Uridine + Orthophosphate (R01877, EC 3.1.3.6). Catalysed by 2',3'-cyclic-nucleotide 2'-phosphodiesterase / 3'-nucleotidase: cpdB; 5'/3'-nucleotidase: surE.
- Carbamate <=> Carbamoyl phosphate. ATP + Carbamate <=> ADP + Carbamoyl phosphate (R01395, EC 6.3.5.5). Catalysed by carbamoyl-phosphate synthase large subunit: carB; carbamoyl-phosphate synthase small subunit: carA.
- Hydrogen selenide <=> Selenophosphoric acid. ATP + Hydrogen selenide + H2O <=> AMP + Selenophosphoric acid + Orthophosphate (R03595, EC 2.7.9.3). Catalysed by selenide, water dikinase: selD (XBW1_2237).
- Selenophosphoric acid <=> L-Selenocysteinyl-tRNA(Sec). L-Seryl-tRNA(Sec) + Selenophosphoric acid <=> L-Selenocysteinyl-tRNA(Sec) + Orthophosphate (R08219, EC 2.9.1.1). Catalysed by L-seryl-tRNA(Ser) seleniumtransferase: XBW1_0136, selA (XBW1_4737).
- Glutaminyl-tRNA <=> L-Glutamine. ATP + L-Glutamine + tRNA(Gln) <=> AMP + Diphosphate + Glutaminyl-tRNA (R03652, EC 6.1.1.18). Catalysed by glutaminyl-tRNA synthetase: glnS (XBW1_3547).
- Phylloquinone <=> Phylloquinol. Phylloquinone + NADH + H+ <=> Phylloquinol + NAD+ (R03816, EC 1.6.5.2). Catalysed by NAD(P)H dehydrogenase (quinone): XBW1_1370, XBW1_4759.
- 2',3'-Cyclic CMP <=> 3'-CMP. 2',3'-Cyclic CMP + H2O <=> 3'-CMP (R03929, EC 3.1.4.16). Catalysed by 2',3'-cyclic-nucleotide 2'-phosphodiesterase / 3'-nucleotidase: cpdB.
- 3'-CMP <=> Cytidine. 3'-CMP + H2O <=> Cytidine + Orthophosphate (R02370, EC 3.1.3.6). Catalysed by 2',3'-cyclic-nucleotide 2'-phosphodiesterase / 3'-nucleotidase: cpdB; 5'/3'-nucleotidase: surE.
- 3-Hydroxyisovaleryl-CoA <=> 3-Methylcrotonyl-CoA. 3-Hydroxyisovaleryl-CoA <=> 3-Methylcrotonyl-CoA + H2O (R04137, EC 4.2.1.17). Catalysed by enoyl-CoA hydratase: paaF; 3-hydroxyacyl-CoA dehydrogenase / enoyl-CoA hydratase / 3-hydroxybutyryl-CoA epimerase: fadJ; 3-hydroxyacyl-CoA dehydrogenase / enoyl-CoA hydratase / 3-hydroxybutyryl-CoA epimerase / enoyl-CoA isomerase: fadB.
- Globoside <=> alpha-D-Galactosyl-(1->4)-beta-D-galactosyl-(1->4)-beta-D-glucosyl-(1<->1)-ceramide. alpha-D-Galactosyl-(1->4)-beta-D-galactosyl-(1->4)-beta-D-glucosyl-(1<->1)-ceramide + N-Acetyl-D-galactosamine <=> Globoside + H2O (R04184, EC 3.2.1.52). Catalysed by hexosaminidase: hexA, XBW1_3546.
- (2S,3S)-3-Hydroxy-2-methylbutanoyl-CoA <=> 2-Methylacetoacetyl-CoA. (2S,3S)-3-Hydroxy-2-methylbutanoyl-CoA + NAD+ <=> 2-Methylacetoacetyl-CoA + NADH + H+ (R04203, EC 1.1.1.35). Catalysed by 3-hydroxyacyl-CoA dehydrogenase / enoyl-CoA hydratase / 3-hydroxybutyryl-CoA epimerase: fadJ; 3-hydroxyacyl-CoA dehydrogenase / enoyl-CoA hydratase / 3-hydroxybutyryl-CoA epimerase / enoyl-CoA isomerase: fadB.
- (2S,3S)-3-Hydroxy-2-methylbutanoyl-CoA <=> 2-Methylbut-2-enoyl-CoA. (2S,3S)-3-Hydroxy-2-methylbutanoyl-CoA <=> 2-Methylbut-2-enoyl-CoA + H2O (R04204, EC 4.2.1.17). Catalysed by enoyl-CoA hydratase: paaF; 3-hydroxyacyl-CoA dehydrogenase / enoyl-CoA hydratase / 3-hydroxybutyryl-CoA epimerase: fadJ; 3-hydroxyacyl-CoA dehydrogenase / enoyl-CoA hydratase / 3-hydroxybutyryl-CoA epimerase / enoyl-CoA isomerase: fadB.
- 4-Hydroxyphenylethanol <=> 4-Hydroxyphenylacetaldehyde. 4-Hydroxyphenylethanol + NAD+ <=> 4-Hydroxyphenylacetaldehyde + NADH + H+ (R04304, EC 1.1.1.90). Catalysed by aryl-alcohol dehydrogenase: xylB.
- N-Acetyl-D-galactosaminyl-(N-acetylneuraminyl)-D-galactosyl-D-glucosylceramide <=> GM3. N-Acetyl-D-galactosaminyl-(N-acetylneuraminyl)-D-galactosyl-D-glucosylceramide + H2O <=> GM3 + N-Acetyl-D-galactosamine (R04586, EC 3.2.1.52). Catalysed by hexosaminidase: hexA, XBW1_3546.
- 5-Hydroxyindoleacetaldehyde <=> 5-Hydroxyindoleacetate. 5-Hydroxyindoleacetaldehyde + NAD+ + H2O <=> 5-Hydroxyindoleacetate + H+ + NADH (R04903, EC 1.2.1.3). Catalysed by aldehyde dehydrogenase (NAD+): aldA.
- Se-Methyl-L-selenocysteine <=> Methaneselenol. Se-Methyl-L-selenocysteine + H2O <=> Pyruvate + Ammonia + Methaneselenol (R09366, EC 4.4.1.1). Catalysed by cystathionine gamma-lyase: metC.
- L-Selenocysteine <=> L-Selenocystathionine. O-Phosphorylhomoserine + L-Selenocysteine <=> L-Selenocystathionine + Orthophosphate (R04944, EC 2.5.1.48). Catalysed by cystathionine gamma-synthase: metB.
- L-Selenocystathionine <=> Selenohomocysteine. L-Selenocystathionine + H2O <=> Selenohomocysteine + Ammonia + Pyruvate (R04941, EC 4.4.1.13). Catalysed by cysteine-S-conjugate beta-lyase: metC; cysteine-S-conjugate beta-lyase: patB.
- Selenohomocysteine <=> L-Selenomethionine. Selenohomocysteine + 5-Methyltetrahydropteroyltri-L-glutamate <=> L-Selenomethionine + Tetrahydropteroyltri-L-glutamate (R09365, EC 2.1.1.14). Catalysed by 5-methyltetrahydropteroyltriglutamate--homocysteine methyltransferase: metE.
- L-Selenomethionine <=> Methaneselenol. L-Selenomethionine + H2O <=> Methaneselenol + Ammonia + 2-Oxobutanoate (R04770, EC 4.4.1.1). Catalysed by cystathionine gamma-lyase: metC.
- L-Selenomethionine <=> Selenomethionyl-tRNA(Met). ATP + L-Selenomethionine + tRNA(Met) <=> AMP + Diphosphate + Selenomethionyl-tRNA(Met) (R04773, EC 6.1.1.10). Catalysed by methionyl-tRNA synthetase: metG (XBW1_3393).
- L-Selenocysteine <=> L-Selenocystathionine. O-Succinyl-L-homoserine + L-Selenocysteine <=> L-Selenocystathionine + Succinate (R04946, EC 2.5.1.48). Catalysed by cystathionine gamma-synthase: metB.
- GA2 <=> Lactosylceramide. GA2 + H2O <=> Lactosylceramide + N-Acetyl-D-galactosamine (R03492, EC 3.2.1.52). Catalysed by hexosaminidase: hexA, XBW1_3546.
- 2',3'-Cyclic GMP <=> Guanosine 3'-phosphate. 2',3'-Cyclic GMP + H2O <=> Guanosine 3'-phosphate (R05135, EC 3.1.4.16). Catalysed by 2',3'-cyclic-nucleotide 2'-phosphodiesterase / 3'-nucleotidase: cpdB.
- Guanosine 3'-phosphate <=> Guanosine. Guanosine 3'-phosphate + H2O <=> Guanosine + Orthophosphate (R02148, EC 3.1.3.6). Catalysed by 2',3'-cyclic-nucleotide 2'-phosphodiesterase / 3'-nucleotidase: cpdB; 5'/3'-nucleotidase: surE.
- trans-3-Chloroacrylic acid <=> trans-3-Chloroallyl aldehyde. trans-3-Chloroallyl aldehyde + H2O <=> trans-3-Chloroacrylic acid + 2 H+ (R05237, EC 1.2.1.3). Catalysed by aldehyde dehydrogenase (NAD+): aldA.
- trans-3-Chloroallyl aldehyde <=> trans-3-Chloro-2-propene-1-ol. trans-3-Chloro-2-propene-1-ol + NAD+ <=> trans-3-Chloroallyl aldehyde + NADH + H+ (R05233, EC 1.1.1.1). Catalysed by S-(hydroxymethyl)glutathione dehydrogenase / alcohol dehydrogenase: frmA; acetaldehyde dehydrogenase / alcohol dehydrogenase: adhE; alcohol dehydrogenase: yiaY.
- cis-3-Chloroacrylic acid <=> cis-3-Chloroallyl aldehyde. cis-3-Chloroallyl aldehyde + H2O <=> cis-3-Chloroacrylic acid + 2 H+ (R05238, EC 1.2.1.3). Catalysed by aldehyde dehydrogenase (NAD+): aldA.
- cis-3-Chloroallyl aldehyde <=> cis-3-Chloro-2-propene-1-ol. cis-3-Chloro-2-propene-1-ol + NAD+ <=> cis-3-Chloroallyl aldehyde + NADH + H+ (R05234, EC 1.1.1.1). Catalysed by S-(hydroxymethyl)glutathione dehydrogenase / alcohol dehydrogenase: frmA; acetaldehyde dehydrogenase / alcohol dehydrogenase: adhE; alcohol dehydrogenase: yiaY.
- Chloroacetic acid <=> Chloroacetaldehyde. Chloroacetaldehyde + NAD+ + H2O <=> Chloroacetic acid + NADH + H+ (R05286, EC 1.2.1.3). Catalysed by aldehyde dehydrogenase (NAD+): aldA.
- Reduced riboflavin <=> Riboflavin. Reduced riboflavin + NADP+ <=> Riboflavin + NADPH + H+ (R05707, EC 1.5.1.41). Catalysed by NAD(P)H-flavin reductase: fre.
- Cobalt-precorrin 3 <=> Cobalt-precorrin 4. Cobalt-precorrin 3 + S-Adenosyl-L-methionine <=> Cobalt-precorrin 4 + S-Adenosyl-L-homocysteine (R05809, EC 2.1.1.131). Catalysed by precorrin-3B C17-methyltransferase / cobalt-factor III methyltransferase: cbiH.
- (R)-Lipoate <=> Lipoyl-AMP. ATP + (R)-Lipoate <=> Diphosphate + Lipoyl-AMP (R07770, EC 6.3.1.20). Catalysed by lipoate---protein ligase: lplA.
- FADH2 <=> FAD. FADH2 + NAD+ <=> FAD + NADH + H+ (R09748, EC 1.5.1.36). Catalysed by flavin reductase (NADH): hpaC.
- Reduced riboflavin <=> Riboflavin. Reduced riboflavin + NAD+ <=> Riboflavin + NADH + H+ (R09750, EC 1.5.1.36, 1.5.1.41). Catalysed by flavin reductase (NADH): hpaC; NAD(P)H-flavin reductase: fre.
- 1D-chiro-Inositol <=> 1-Keto-D-chiro-inositol. 1D-chiro-Inositol + NAD+ <=> 1-Keto-D-chiro-inositol + NADH + H+ (R09951, EC 1.1.1.369). Catalysed by myo-inositol 2-dehydrogenase / D-chiro-inositol 1-dehydrogenase: idhA.
- Propan-2-ol <=> Acetone. Propan-2-ol + NAD+ <=> Acetone + NADH + H+ (R10703, EC 1.1.1.-). Catalysed by alcohol dehydrogenase: XBW1_mp0165.
- Propane-1,2-diol <=> Hydroxyacetone. Propane-1,2-diol + NAD+ <=> Hydroxyacetone + NADH + H+ (R10717, EC 1.1.1.6). Catalysed by glycerol dehydrogenase: dhaD.
- L-Allothreonine <=> L-2-Amino-3-oxobutanoic acid. L-Allothreonine + NADP+ <=> L-2-Amino-3-oxobutanoic acid + NADPH + H+ (R10851, EC 1.1.1.381). Catalysed by 3-hydroxy acid dehydrogenase / malonic semialdehyde reductase: ydfG.
- (S)-2-Aminobutanoate <=> 2-Oxobutanoate. (S)-2-Aminobutanoate + 2-Oxoglutarate <=> 2-Oxobutanoate + L-Glutamate (R10991, EC 2.6.1.42). Catalysed by branched-chain amino acid aminotransferase: ilvE.
- (S)-2-Aminobutanoate <=> gamma-L-Glutamyl-L-2-aminobutyrate. ATP + L-Glutamate + (S)-2-Aminobutanoate <=> ADP + Orthophosphate + gamma-L-Glutamyl-L-2-aminobutyrate (R10993, EC 6.3.2.2). Catalysed by glutamate---cysteine ligase: gshA.
- gamma-L-Glutamyl-L-2-aminobutyrate <=> Ophthalmate. ATP + gamma-L-Glutamyl-L-2-aminobutyrate + Glycine <=> ADP + Orthophosphate + Ophthalmate (R10994, EC 6.3.2.3). Catalysed by glutathione synthase: gshB.
- (R)-Lipoate <=> Enzyme N6-(lipoyl)lysine. ATP + (R)-Lipoate + [Lipoyl-carrier protein]-L-lysine <=> Protein N6-(lipoyl)lysine + AMP + Diphosphate (R11143, EC 6.3.1.20). Catalysed by lipoate---protein ligase: lplA.
- H. pylori KDO2-lipid IVA <=> Stearoyl-KDO2-lipid IVA. Octadecanoyl-[acyl-carrier protein] + H. pylori KDO2-lipid IVA <=> Stearoyl-KDO2-lipid IVA + Acyl-carrier protein (R12193, EC 2.3.1.-). Catalysed by Kdo2-lipid IVA lauroyltransferase/acyltransferase: htrB.
- Acyl-[acyl-carrier protein] <=> Acyl phosphate. Acyl-[acyl-carrier protein] + Orthophosphate <=> Acyl phosphate + Acyl-carrier protein (R12240, EC 2.3.1.274). Catalysed by phosphate acyltransferase: plsX (XBW1_2492).
- (R)-Lipoate <=> Lipoylprotein. ATP + (R)-Lipoate + Glycine cleavage system H <=> Lipoylprotein + AMP + Diphosphate (R12433, EC 6.3.1.20). Catalysed by lipoate---protein ligase: lplA.
- Dihydrolipoate <=> Dihydrolipoyl-AMP. ATP + Dihydrolipoate <=> Dihydrolipoyl-AMP + Diphosphate (R12434). Catalysed by lipoate---protein ligase: lplA.
- Acyl-[acyl-carrier protein] + Malonyl-[acyl-carrier protein] <=> 3-Oxoacyl-[acyl-carrier protein] + CO2 + Acyl-carrier protein (R02768, EC 2.3.1.179, 2.3.1.41). Catalysed by 3-oxoacyl-[acyl-carrier-protein] synthase I: XBW1_0619, fabB; 3-oxoacyl-[acyl-carrier-protein] synthase II: XBW1_0616, fabF, XBW1_3737, XBW1_3971, XBW1_4764.

Other genes on the map
- ybgT (XBW1_CDS3306568R): YbgT [K00424; EC 7.1.1.7]
- atpB (XBW1_0030): ATP synthase subunit a [K02108]
- atpF (XBW1_0028): ATP synthase subunit b [K02109]
- atpE (XBW1_0029): ATP synthase subunit c [K02110]
- atpA (XBW1_0026): ATP synthase subunit alpha [K02111; EC 7.1.2.2, 7.2.2.1]
- atpD (XBW1_0024): ATP synthase subunit beta [K02112; EC 7.1.2.2, 7.2.2.1]
- atpH (XBW1_0027): ATP synthase subunit delta [K02113]
- atpC (XBW1_0023): ATP synthase epsilon chain [K02114]
- atpG (XBW1_0025): ATP synthase gamma chain [K02115]
- cyoC (XBW1_0951): Cytochrome o ubiquinol oxidase subunit 3 [K02299]
- cyoD (XBW1_0952): Cytochrome o ubiquinol oxidase protein CyoD [K02300]
- nagB (XBW1_3554): Glucosamine-6-phosphate deaminase [K02564; EC 3.5.99.6]
- rfaC (XBW1_4687): Lipopolysaccharide heptosyltransferase 1 [K02841; EC 2.4.99.23]
- rfaF (XBW1_4686): ADP-heptose--LPS heptosyltransferase 2 [K02843; EC 2.4.99.24]
- XBW1_4692: Lipopolysaccharide core biosynthesis protein RfaG (Glucosyltransferase I) [K02844; EC 2.4.1.-]
- rfaL (XBW1_4699): O-antigen ligase [K02847; EC 2.4.99.26]
- rfaQ (XBW1_4693): Lipopolysaccharide core heptosyltransferase rfaQ [K02849; EC 2.4.99.25]
- ftsI (XBW1_3917): Peptidoglycan synthase ftsI [K03587; EC 3.4.16.4]
- mtgA (XBW1_0590): Monofunctional biosynthetic peptidoglycan transglycosylase [K03814; EC 2.4.99.28]
- ndh (XBW1_2477): NADH dehydrogenase [K03885; EC 1.6.5.9]
- mrcB (XBW1_3981): Penicillin-binding protein 1B [Includes: Penicillin-insensitive transglycosylase; Penicillin-sensitive transpeptidase] [K05365; EC 2.4.99.28, 3.4.16.4]
- mrcA (XBW1_0066): Penicillin-binding protein 1A [Includes: Penicillin-insensitive transglycosylase; Penicillin-sensitive transpeptidase] [K05366; EC 2.4.99.28, 3.4.16.4]
- pbpC (XBW1_1786): Penicillin-binding protein 1C [Includes: Penicillin-insensitive transglycosylase; Transpeptidase-like module] [K05367; EC 2.4.99.28]
- mrdA (XBW1_3578): Penicillin-binding protein 2 [K05515; EC 3.4.16.4]
- dacC (XBW1_3367): D-alanyl-D-alanine carboxypeptidase dacC [K07258; EC 3.4.16.4]
- dacA (XBW1_3582): D-alanyl-D-alanine carboxypeptidase dacA [K07258; EC 3.4.16.4]
- dacB (XBW1_4425): D-alanyl-D-alanine carboxypeptidase dacB [K07259; EC 3.4.16.4, 3.4.21.-]
- XBW1_4390: conserved protein of unknown function [K24843]

Modules complete in this genome
- Valine/isoleucine biosynthesis, pyruvate => valine / 2-oxobutanoate => isoleucine (M00019)
- Serine biosynthesis, glycerate-3P => serine (M00020)
- Cysteine biosynthesis, serine => cysteine (M00021)
- Shikimate pathway, phosphoenolpyruvate + erythrose-4P => chorismate (M00022)
- Tryptophan biosynthesis, chorismate => tryptophan (M00023)
- Phenylalanine biosynthesis, chorismate => phenylpyruvate => phenylalanine (M00024)
- Tyrosine biosynthesis, chorismate => HPP => tyrosine (M00025)
- Riboflavin biosynthesis, plants and bacteria, GTP => riboflavin/FMN/FAD (M00125)
- Tetrahydrofolate biosynthesis, GTP => THF (M00126)
- Fumarate reductase, prokaryotes (M00150)
- Histidine biosynthesis, PRPP => histidine (M00026)
- Thiamine biosynthesis, prokaryotes, AIR (+ DXP/tyrosine) => TMP/TPP (M00127)
- De novo purine biosynthesis, PRPP + glutamine => IMP (M00048)
- Adenine ribonucleotide biosynthesis, IMP => ADP,ATP (M00049)
- Guanine ribonucleotide biosynthesis, IMP => GDP,GTP (M00050)
- De novo pyrimidine biosynthesis, glutamine (+ PRPP) => UMP (M00051)
- Pyrimidine ribonucleotide biosynthesis, UMP => UDP/UTP,CDP/CTP (M00052)
- Deoxyribonucleotide biosynthesis, ADP/GDP/CDP/UDP => dATP/dGTP/dCTP/dUTP (M00053)
- beta-Oxidation, acyl-CoA synthesis (M00086)
- KDO2-lipid A biosynthesis, Raetz pathway, LpxL-LpxM type (M00060)
- CMP-KDO biosynthesis, ribulose-5P => CMP-KDO (M00063)
- ADP-LDmanHep biosynthesis, sedoheptulose-7P => ADP-LDmanHep (M00064)
- Cytochrome bd ubiquinol oxidase (M00153)
- Cysteine biosynthesis, homocysteine + serine => cysteine (M00338)
- Histidine degradation, histidine => N-formiminoglutamate => glutamate (M00045)
- NADH:quinone oxidoreductase, prokaryotes (M00144)
- Succinate dehydrogenase, prokaryotes (M00149)
- Citrate cycle, first carbon oxidation, oxaloacetate => 2-oxoglutarate (M00010)
- Citrate cycle, second carbon oxidation, 2-oxoglutarate => oxaloacetate (M00011)
- Glyoxylate cycle (M00012)
- Glycolysis, core module involving three-carbon compounds (M00002)
- Gluconeogenesis, oxaloacetate => fructose-6P (M00003)
- Pentose phosphate pathway (Pentose phosphate cycle) (M00004)
- PRPP biosynthesis, ribose-5P => PRPP (M00005)
- Pentose phosphate pathway, oxidative phase, glucose-6P => ribulose-5P (M00006)
- Ubiquinone biosynthesis, prokaryotes, chorismate (+ polyprenyl-PP) => ubiquinol (M00117)
- Glutathione biosynthesis, glutamate => glutathione (M00118)
- Pantothenate biosynthesis, valine/L-aspartate => pantothenate (M00119)
- Pentose phosphate pathway, non-oxidative phase, fructose-6P => ribose-5P (M00007)
- Citrate cycle (TCA cycle, Krebs cycle) (M00009)
- Proline biosynthesis, glutamate => proline (M00015)
- Methionine biosynthesis, aspartate => homoserine => methionine (M00017)
- Threonine biosynthesis, aspartate => homoserine => threonine (M00018)
- Coenzyme A biosynthesis, pantothenate => CoA (M00120)
- Heme biosynthesis, plants and bacteria, glutamate => heme (M00121)
- Cobalamin biosynthesis, cobyrinate a,c-diamide => cobalamin (M00122)
- Biotin biosynthesis, pimeloyl-ACP/CoA => biotin (M00123)
- Pyridoxal phosphate biosynthesis, erythrose-4P => pyridoxal-P (M00124)
- Assimilatory sulfate reduction, sulfate => H2S (M00176)
- Homoprotocatechuate degradation, homoprotocatechuate => 2-oxohept-3-enedioate (M00533)
- Betaine biosynthesis, choline => betaine (M00555)
- Glycine cleavage system (M00621)
- Und-P-alpha-L-Ara4N biosynthesis, UDP-Glc => UDP-L-Ara4FN => Und-P-alpha-L-Ara4N (M00761)
- Cytochrome o ubiquinol oxidase (M00417)
- Isoleucine biosynthesis, threonine => 2-oxobutanoate => isoleucine (M00570)
- Pimeloyl-ACP biosynthesis, BioC-BioH pathway, malonyl-ACP => pimeloyl-ACP (M00572)
- F-type ATPase, prokaryotes and chloroplasts (M00157)
- Phosphate acetyltransferase-acetate kinase pathway, acetyl-CoA => acetate (M00579)
- Leucine biosynthesis, 2-oxoisovalerate => 2-oxoisocaproate (M00432)
- Fatty acid biosynthesis, initiation (M00082)
- Fatty acid biosynthesis, elongation (M00083)
- CAM (Crassulacean acid metabolism), dark (M00168)
- Pyruvate oxidation, pyruvate => acetyl-CoA (M00307)
- beta-Oxidation (M00087)
- Phosphatidylethanolamine (PE) biosynthesis, PA => PS => PE (M00093)
- Arginine biosynthesis, ornithine => arginine (M00844)
- Siroheme biosynthesis, glutamyl-tRNA => siroheme (M00846)
- Glycogen degradation, glycogen => glucose-6P (M00855)
- Arginine succinyltransferase pathway, arginine => glutamate (M00879)
- Lipoic acid biosynthesis, plants and bacteria, octanoyl-ACP => dihydrolipoyl-E2/H (M00881)
- Molybdenum cofactor biosynthesis, GTP => molybdenum cofactor (M00880)
- Phenylacetate degradation, phenylaxetate => acetyl-CoA/succinyl-CoA (M00878)
- Pyrimidine deoxyribonucleotide biosynthesis, UDP => dTTP (M00938)
- Proline degradation, proline => glutamate (M00970)
- UDP-GlcNAc biosynthesis, prokaryotes, Fru-6P => UDP-GlcNAc (M00909)
- UDP-MurNAc biosynthesis, Fru-6P => UDP-MurNAc (M00995)
- PreQ1 biosynthesis, GTP => 7-Aminomethyl-7-deazaguanine (M00988)
- UDP-GlcA/GalA biosynthesis, UDP-Glc => UDP-GlcA => UDP-GalA (M00999)
- UDP-ManNAcA biosynthesis, UDP-GlcNAc => UDP-ManNAcA (M01014)
- dTDP-D-Fuc4NAc biosynthesis, Glc-1P => dTDP-D-Fuc4NAc (M01025)

Related pathways
- Glycolysis / Gluconeogenesis; Citrate cycle (TCA cycle); Pentose phosphate pathway; Pentose and glucuronate interconversions; Fructose and mannose metabolism; Galactose metabolism; Ascorbate and aldarate metabolism; Fatty acid biosynthesis; Fatty acid degradation; Mycolic acid biosynthesis; Ubiquinone and other terpenoid-quinone biosynthesis; Oxidative phosphorylation; Arginine biosynthesis; Purine metabolism; Pyrimidine metabolism; Alanine, aspartate and glutamate metabolism; Glycine, serine and threonine metabolism; Monobactam biosynthesis; Cysteine and methionine metabolism; Valine, leucine and isoleucine degradation; Valine, leucine and isoleucine biosynthesis; Lysine biosynthesis; Lysine degradation; Arginine and proline metabolism; Carbapenem biosynthesis; Histidine metabolism; Tyrosine metabolism; Phenylalanine metabolism; Benzoate degradation; Tryptophan metabolism; Phenylalanine, tyrosine and tryptophan biosynthesis; Novobiocin biosynthesis; Phenazine biosynthesis; beta-Alanine metabolism; Taurine and hypotaurine metabolism; Selenocompound metabolism; Cyanoamino acid metabolism; D-Amino acid metabolism; Glutathione metabolism; Starch and sucrose metabolism; Other glycan degradation; Amino sugar and nucleotide sugar metabolism; Streptomycin biosynthesis; Polyketide sugar unit biosynthesis; Acarbose and validamycin biosynthesis; Lipopolysaccharide biosynthesis; Biosynthesis of various nucleotide sugars; O-Antigen repeat unit biosynthesis; Exopolysaccharide biosynthesis; Peptidoglycan biosynthesis; Teichoic acid biosynthesis; Glycerolipid metabolism; Inositol phosphate metabolism; Glycerophospholipid metabolism; alpha-Linolenic acid metabolism; Sphingolipid metabolism; Pyruvate metabolism; Xylene degradation; Chloroalkane and chloroalkene degradation; Naphthalene degradation; Aminobenzoate degradation; Glyoxylate and dicarboxylate metabolism; Propanoate metabolism; Styrene degradation; Butanoate metabolism; C5-Branched dibasic acid metabolism; One carbon pool by folate; Methane metabolism; Carbon fixation by Calvin cycle; Other carbon fixation pathways; Thiamine metabolism; Riboflavin metabolism; Vitamin B6 metabolism; Nicotinate and nicotinamide metabolism; Pantothenate and CoA biosynthesis; Biotin metabolism; Lipoic acid metabolism; Folate biosynthesis; Porphyrin metabolism; Terpenoid backbone biosynthesis; Pinene, camphor and geraniol degradation; Nitrogen metabolism; Sulfur metabolism; Caprolactam degradation; Biosynthesis of various siderophores; Steroid degradation; Biosynthesis of various other secondary metabolites; Biosynthesis of various antibiotics; Biosynthesis of various plant secondary metabolites; Biosynthesis of unsaturated fatty acids; Biosynthesis of siderophore group nonribosomal peptides
